One subsystem of Clostridium difficile 630 (csbl/Jenior_CdifficileGENRE_2021), a genome-scale metabolic model of Clostridioides difficile 630: 6 reactions and 1 gene.
The model file names no subsystems; reactions are grouped by the subsystem or pathway that their identifiers have in BiGG, VMH, KEGG or MetaCyc, so a group may be only a fragment of its pathway.

- 4-Coumaroyl-CoA + Pelargonin <-> CoA + Pelargonidin 3-O-beta-D-glucoside 5-O-(6-coumaroyl-beta-D-glucoside) in the cytosol. hydroxycinnamoyl-CoA:anthocyanidin 3,5-diglucoside 5-O-glucoside-6'''-O-hydroxycinnamoyltransferase (EC 2.3.1.153), encoded by 272563_._8_._peg_._3683.
- Caffeoyl-CoA + Cyanin <-> CoA + Cyanidin 3-glucoside 5-caffeoylglucoside in the cytosol. hydroxycinnamoyl-CoA:anthocyanidin 3,5-diglucoside 5-O-glucoside-6'''-O-hydroxycinnamoyltransferase (EC 2.3.1.153), encoded by 272563_._8_._peg_._3683.
- Caffeoyl-CoA + Delphin <-> CoA + Delphinidin 3-glucoside 5-caffoyl-glucoside in the cytosol. hydroxycinnamoyl-CoA:anthocyanidin 3,5-diglucoside 5-O-glucoside-6'''-O-hydroxycinnamoyltransferase (EC 2.3.1.153), encoded by 272563_._8_._peg_._3683.
- 4-Coumaroyl-CoA + Delphin <-> CoA + Delphinidin 3-O-beta-D-glucoside 5-O-(6-coumaroyl-beta-D-glucoside) in the cytosol. hydroxycinnamoyl-CoA:anthocyanidin 3,5-diglucoside 5-O-glucoside-6'''-O-hydroxycinnamoyltransferase (EC 2.3.1.153), encoded by 272563_._8_._peg_._3683.
- Caffeoyl-CoA + Pelargonin <-> CoA + Pelargonidin 3-glucoside 5-caffeoylglucoside in the cytosol. hydroxycinnamoyl-CoA:anthocyanidin 3,5-diglucoside 5-O-glucoside-6'''-O-hydroxycinnamoyltransferase (EC 2.3.1.153), encoded by 272563_._8_._peg_._3683.
- 4-Coumaroyl-CoA + Cyanin <-> CoA + Cyanidin 3-O-beta-D-glucoside 5-O-(6-coumaroyl-beta-D-glucoside) in the cytosol. hydroxycinnamoyl-CoA:anthocyanidin 3,5-diglucoside 5-O-glucoside-6'''-O-hydroxycinnamoyltransferase (EC 2.3.1.153), encoded by 272563_._8_._peg_._3683.

Subsystem: Anthocyanin biosynthesis